One subsystem of GCA_009680455.1 (dienerlab/2026_strain_course), a genome-scale metabolic model of an organism or community that the file does not name: 3 reactions and 2 genes.

1. 2-dehydro-3-deoxy-D-galactonate-6-phosphate D-glyceraldehyde-3-phosphate-lyase (pyruvate-forming), EC 4.1.2.55, 4.1.2.14
   2-Dehydro-3-deoxy-D-galactonate 6-phosphate <-> Pyruvate + Glyceraldehyde3-phosphate  (cytosol)

2. 2-dehydro-3-deoxy-D-gluconate-6-phosphate D-glyceraldehyde-3-phosphate-lyase, EC 4.1.2.55, 4.1.2.14
   2-Keto-3-deoxy-6-phosphogluconate <-> Pyruvate + Glyceraldehyde3-phosphate  (cytosol)

3. D-4-Hydroxy-2-oxoglutarate glyoxylate-lyase, EC 4.1.1.112
   (2R)-2-hydroxy-4-oxopentanedioate <-> Pyruvate + Glyoxalate  (cytosol)
   Genes: WKRD01000005_1_63 or WKRD01000005_1_64

Genes: WKRD01000005_1_63, WKRD01000005_1_64

Subsystem: D-glucosaminate degradation